2702.441 (emmamglass/bacterialvaginosis_interactions): Arginine and proline metabolism
Organism: Gardnerella vaginalis
14 reactions and 12 genes.
The model file names no subsystems; reactions are grouped by the subsystem or pathway that their identifiers have in BiGG, VMH, KEGG or MetaCyc, so a group may be only a fragment of its pathway.
Identifiers like gvg:HMPREF0421_20704 are KEGG genes, often of other species, which seem to stand in for this genome's matching genes.

1. HPROa (rxn30397_c), EC 1.5.1.2
   NAD + trans-4-Hydroxy-L-proline <-> NADH + 3-Hydroxy-L-1-pyrroline-5-carboxylate + 2 H+  (cytosol)
   Genes: gvg:HMPREF0421_20704

2. L-hydroxyproline dehydrogenase (NADP) (rxn30398_c), EC 1.5.1.2
   NADP + trans-4-Hydroxy-L-proline <-> NADPH + 2 H+ + 3-Hydroxy-L-1-pyrroline-5-carboxylate  (cytosol)
   Genes: gvg:HMPREF0421_20704

3. Ornithine Decarboxylase (rxn31977_c), EC 4.1.1.17
   Ornithine + H+ -> Putrescine + CO2  (cytosol)
   Genes: nsh:GXM_10276

4. Acetyl-Coa:Putrescine N-Acetyltransferase (rxn00855_c), EC 2.3.1.57
   Acetyl-CoA + Putrescine -> N-Acetylputrescine + CoA + H+  (cytosol)
   Genes: frf:LO80_03075

5. 4-Guanidinobutanamide amidohydrolase (rxn38142_c), EC 3.5.1.4
   4-Guanidinobutanamide + H2O -> 4-Guanidinobutanoate + NH3  (cytosol)
   Genes: lagg:B0E33_10030 or vei:Veis_0353

6. rxn05124 (rxn05124_c), EC 1.4.3.-, 1.4.3.M3
   gamma-L-Glutamylputrescine + H2O + O2 -> gamma-glutamyl-gamma-butyraldehyde + H2O2 + NH3  (cytosol)
   Genes: bac:BamMC406_5161

7. L-Ornithine Ammonia-Lyase (Cyclizing; L-Proline-Forming) (rxn00471_c), EC 4.3.1.12
   Ornithine -> L-Proline + NH3  (cytosol)
   Genes: car:cauri_1343

8. 1-pyrroline-5-carboxylate reductase (rxn38909_c), EC 1.5.1.2
   L-Proline + NADP <-> 1-Pyrroline-5-carboxylate + NADPH + 2 H+  (cytosol)
   Genes: gvg:HMPREF0421_20704

9. 1-pyrroline-5-carboxylate reductase (rxn38910_c), EC 1.5.1.2
   NAD + L-Proline <-> NADH + 2 H+ + 1-Pyrroline-5-carboxylate  (cytosol)
   Genes: gvg:HMPREF0421_20704

10. Proline Racemase (rxn00933_c), EC 5.1.1.4
   L-Proline -> D-Proline  (cytosol)
   Genes: hdi:HDIA_0807

11. L-erythro-4-Hydroxyglutamate:2-oxoglutarate aminotransferase (rxn32253_c), EC 2.6.1.1, 2.6.1.23
   (2S,4R)-2-amino-4-hydroxypentanedioate + 2-Oxoglutarate <-> (2R)-2-hydroxy-4-oxopentanedioate + L-Glutamate  (cytosol)
   Genes: gvh:HMPREF9231_1230

12. ATP-L-glutamate 5-phosphotransferase (rxn38123_c), EC 2.7.2.11
   ATP + L-Glutamate <-> L-Glutamyl 5-phosphate + ADP  (cytosol)
   Genes: gvh:HMPREF9231_1231

13. Glutamate-5-Semialdehyde Dehydrogenase, Glyoxysome (rxn34567_c), EC 1.2.1.41
   NADPH + H+ + L-Glutamyl 5-phosphate -> L-Glutamate5-semialdehyde + NADP + Phosphate  (cytosol)
   Genes: gvh:HMPREF9231_0705

14. Amino-Acid N-Acetyltransferase (rxn33610_c), EC 2.3.1.1
   Acetyl-CoA + L-Glutamate -> N-Acetyl-L-glutamate + CoA + H+  (cytosol)
   Genes: cig:E7741_00380